One subsystem of KBase model GCF_000092985.1, a genome-scale metabolic model of Nocardiopsis dassonvillei subsp. dassonvillei DSM 43111: 4 reactions and 15 genes.
The model file names no subsystems; reactions are grouped by the subsystem or pathway that their identifiers have in BiGG, VMH, KEGG or MetaCyc, so a group may be only a fragment of its pathway.

1. glycerol:NAD+ 2-oxidoreductase, EC 1.1.1.6
   NAD + Glycerol <-> NADH + H+ + Glycerone  (cytosol)
   Genes: NDAS_RS19140 and NDAS_RS12005

2. ATP:glycerol 3-phosphotransferase, EC 2.7.1.30
   ATP + Glycerol <-> ADP + H+ + Glycerol-3-phosphate  (cytosol)
   Genes: NDAS_RS18065

3. Glycerol:NAD+ oxidoreductase, EC 1.1.1.-, 1.1.1.1, 1.1.1.21
   NAD + Glycerol <-> NADH + H+ + D-Glyceraldehyde  (cytosol)
   Genes: NDAS_RS06265 and NDAS_RS11115 and NDAS_RS19925 and NDAS_RS08385 and NDAS_RS13030

4. D-Glyceraldehyde:NAD+ oxidoreductase, EC 1.2.1.3
   H2O + NAD + D-Glyceraldehyde -> NADH + 2 H+ + Glycerate  (cytosol)
   Genes: NDAS_RS06640 and NDAS_RS16035 and NDAS_RS01335 and NDAS_RS24115 and NDAS_RS16040 and NDAS_RS16890 and NDAS_RS09550

Subsystem: Glycerolipid metabolism